SRR9275185.asm1 (Gibbons-Lab/2021_microbiome_course_data): Pentose and glucuronate interconversions
Organism: an organism or community that the file does not name
6 reactions and 3 genes.
The model file names no subsystems; reactions are grouped by the subsystem or pathway that their identifiers have in BiGG, VMH, KEGG or MetaCyc, so a group may be only a fragment of its pathway.

- Alpha-L-Arabinan (3 subunits) + 2 H2O -> 3 L-Arabinose in the extracellular space. Alpha-N-arabinofuranosidase, encoded by k141_37_44.
- D-Arabitol [extracellular space] + H+ [extracellular space] -> D-Arabitol [cytosol] + H+ [cytosol]. D-arabinitol transport in via proton symporter, encoded by k141_28_53.
- D-Arabitol + NAD+ <-> H+ + NADH + D-Xylulose in the cytosol. D-arabitol dehydrogenase (EC 1.1.1.11), no gene assigned.
- L-Arabinose + H+ + NADPH -> L Arabinitol + NADP+ in the cytosol. Arabinose reductase (EC 1.1.1.2, 1.1.1.21), encoded by k141_55_183.
- H+ [extracellular space] + Ribitol [extracellular space] -> H+ [cytosol] + Ribitol [cytosol]. Ribitol transport in via proton symporter, encoded by k141_28_53.
- NAD+ + Ribitol <-> H+ + NADH + D-Ribulose in the cytosol. Ribitol dehydrogenase (EC 1.1.1.56), no gene assigned.

Genes: k141_37_44, k141_28_53, k141_55_183